Drug metabolism - cytochrome P450 in Corynebacterium urealyticum DSM 7111
Subsystem of 1267754.3 (emmamglass/PATHGENN), a genome-scale metabolic model of Corynebacterium urealyticum DSM 7111. It holds 5 reactions and 4 genes.
The model file names no subsystems; reactions are grouped by the subsystem or pathway that their identifiers have in BiGG, VMH, KEGG or MetaCyc, so a group may be only a fragment of its pathway.
The model names genes by KEGG entries, such as ami:Amir_2070. These are probably homologs, not this organism's own genes.

- Tamoxifen + NADPH + O2 <-> Tamoxifen N-oxide + H2O + NADP in the cytosol. tamoxifen,NADPH:oxygen oxidoreductase (N-oxide-forming) (EC 1.14.13.8), encoded by ami:Amir_2070.
- 2-Phenyl-1,3-propanediol monocarbamate + NAD <-> 3-Carbamoyl-2-phenylpropionaldehyde + NADH + H+ in the cytosol. 2-phenyl-1,3-propanediol monocarbamate:NAD+ oxidoreductase (EC 1.1.1.1), encoded by mes:Meso_1317 or cur:cu1829.
- 4-Hydroxy-5-phenyltetrahydro-1,3-oxazin-2-one + NAD -> 5-Phenyl-1,3-oxazinane-2,4-dione + NADH + H+ in the cytosol. 4-hydroxy-5-phenyltetrahydro-1,3-oxazin-2-one:NAD+ oxidoreductase (EC 1.1.1.1), encoded by mes:Meso_1317 or cur:cu1829.
- Aldophosphamide + NADH + H+ <-> Alcophosphamide + NAD in the cytosol. alcophosphamide:NAD+ oxidoreductase (EC 1.1.1.1), encoded by mes:Meso_1317 or cur:cu1829.
- GSH + Aldophosphamide <-> 4-Glutathionyl cyclophosphamide + H2O in the cytosol. 4-Glutathionyl Cyclophosphamide Hydrolase (EC 2.5.1.18), encoded by plu:plu2594.